Transport, Outer Membrane Porin in an organism or community that the file does not name
Subsystem of GCF_020709465.1 (pascalaldo/bigg_models_data), a genome-scale metabolic model of an organism or community that the file does not name. It holds 25 reactions and 2 genes.
The model file names no subsystems; reactions are grouped by the subsystem or pathway that their identifiers have in BiGG, VMH, KEGG or MetaCyc, so a group may be only a fragment of its pathway.

- CO2 [extracellular space] <-> CO2 [periplasm]. CO2 transport via diffusion (extracellular to periplasm), spontaneous (no gene).
- Fe2+ [extracellular space] <-> Fe2+ [periplasm]. Iron (II) transport via diffusion (extracellular to periplasm), encoded by CLOINNGCF_020709465_06275.
- H2O [extracellular space] <-> H2O [periplasm]. H2O transport via diffusion (extracellular to periplasm), spontaneous (no gene).
- Methanol [extracellular space] <-> Methanol [periplasm]. Methanol transport via diffusion (extracellular to periplasm), spontaneous (no gene).
- Magnesium [extracellular space] <-> Magnesium [periplasm]. Magnesium (Mg+2) transport via diffusion (extracellular to periplasm), encoded by CLOINNGCF_020709465_13750.
- Ammonium [extracellular space] <-> Ammonium [periplasm]. Ammonia transport via diffusion (extracellular to periplasm), spontaneous (no gene).
- O2 [extracellular space] <-> O2 [periplasm]. Oxygen transport via diffusion (extracellular to periplasm), spontaneous (no gene).
Boundary reactions, extracellular space, both ways: Adenine; 2-Aminoethylphosphonate; N-Acetyl-D-glucosamine(anhydrous)N-Acetylmuramic acid; Cadmium; Cellobiose; D-Fructose; D Galactosamine C6H13NO5; Hypoxanthine; Potassium; L-alanine-L-glutamate; L-Malate; 2(alpha-D-Mannosyl)-D-glycerate; D-Mannitol; L-Prolinylglycine; Putrescine; Selenate; Urea; Zinc.